# Cardiolipin Biosynthesis CL(i-14:0/a-13:0/a-15:0/a-17:0)[rac] (PW364176)

Organism: Homo sapiens
Category: Metabolic

## Summary
Cardiolipin (CL) is an important component of the inner mitochondrial membrane where it constitutes about 20% of the total lipid composition. It is essential for the optimal function of numerous enzymes that are involved in mitochondrial energy metabolism (Wikipedia). Cardiolipin biosynthesis occurs mainly in the mitochondria, but there also exists an alternative synthesis route for CDP-diacylglycerol that takes place in the endoplasmic reticulum. This second route may supplement this pathway. All membrane-localized enzymes are coloured dark green in the image. First, dihydroxyacetone phosphate (or glycerone phosphate) from glycolysis is used by the cytosolic enzyme glycerol-3-phosphate dehydrogenase [NAD(+)] to synthesize sn-glycerol 3-phosphate. Second, the mitochondrial outer membrane enzyme glycerol-3-phosphate acyltransferase esterifies an acyl-group to the sn-1 position of sn-glycerol 3-phosphate to form 1-acyl-sn-glycerol 3-phosphate (lysophosphatidic acid or LPA). Third, the enzyme 1-acyl-sn-glycerol-3-phosphate acyltransferase converts LPA into phosphatidic acid (PA or 1,2-diacyl-sn-glycerol 3-phosphate) by esterifying an acyl-group to the sn-2 position of the glycerol backbone. PA is then transferred to the inner mitochondrial membrane to continue cardiolipin synthesis. Fourth, magnesium-dependent phosphatidate cytidylyltransferase catalyzes the conversion of PA into CDP-diacylglycerol. Fifth, CDP-diacylglycerol--glycerol-3-phosphate 3-phosphatidyltransferase synthesizes phosphatidylglycerophosphate (PGP). Sixth, phosphatidylglycerophosphatase and protein-tyrosine phosphatase dephosphorylates PGP to form phosphatidylglycerol (PG). Last, cardiolipin synthase catalyzes the synthesis of cardiolipin by transferring a phosphatidyl group from a second CDP-diacylglycerol to PG. It requires a divalent metal cation cofactor.

## Reactions among these elements
1. Dihydroxyacetone phosphate + NADH => Glycerol 3-phosphate + NAD; enzyme: Glycerol-3-phosphate dehydrogenase [NAD(+)], cytoplasmic (GPD1)
2. Isotetradecanoyl-CoA + Glycerol 3-phosphate => Coenzyme A + LysoPA(i-14:0/0:0); enzyme: Glycerol-3-phosphate acyltransferase (GPAM)
3. LysoPA(i-14:0/0:0) + Anteisotridecanoyl-CoA => PA(i-14:0/a-13:0) + Coenzyme A; enzyme: 1-Acyl-sn-glycerol-3-phosphate acyltransferase epsilon (AGPAT5)
4. Cytidine triphosphate + PA(i-14:0/a-13:0) => Pyrophosphate + CDP-DG(i-14:0/a-13:0); enzyme: Phosphatidate cytidylyltransferase 2 (CDS2)
5. CDP-DG(i-14:0/a-13:0) + Glycerol 3-phosphate => PGP(i-14:0/a-13:0) + Cytidine monophosphate; enzyme: CDP-diacylglycerol--glycerol-3-phosphate 3-phosphatidyltransferase, mitochondrial (PGS1)

## Proteins
Glycerol-3-phosphate dehydrogenase [NAD(+)], cytoplasmic (GPD1, P21695); 1-Acyl-sn-glycerol-3-phosphate acyltransferase epsilon (AGPAT5, Q9NUQ2); Phosphatidate cytidylyltransferase 2 (CDS2, O95674); CDP-diacylglycerol--glycerol-3-phosphate 3-phosphatidyltransferase, mitochondrial (PGS1, Q32NB8); Phosphatidylglycerophosphatase and protein-tyrosine phosphatase 1 (PTPMT1, Q8WUK0); Cardiolipin synthase (CRLS1, Q9UJA2); Glycerol-3-phosphate acyltransferase

## Genes in the diagram
GPAM

## Metabolites
Anteisotridecanoyl-CoA; CDP-DG(a-15:0/a-17:0); CDP-DG(i-14:0/a-13:0); Coenzyme A; Cytidine monophosphate; Cytidine triphosphate; Dihydroxyacetone phosphate; Glycerol 3-phosphate; Hydrogen Ion; Isotetradecanoyl-CoA; LysoPA(i-14:0/0:0); NAD; NADH; PA(i-14:0/a-13:0); PG(16:0/16:0); PGP(i-14:0/a-13:0); Phosphate; Pyrophosphate; Water

## References
PMID 16678169, PMID 21173190, PMID 22409430, PMID 18238778